Pathway: Metabolic pathways - Methanococcus maripaludis S2 (part 1 of 4)
KEGG pathway mmp01100
Organism: Methanococcus maripaludis S2 (Prokaryotes > Archaea > Methanobacteriota > Methanococcus)
Genes are placed on KEGG's reference pathway by orthology. The organism may not use every step.
Class: Pathway map

2-Oxocarboxylic acid chain extension, 2-oxoglutarate => 2-oxoadipate => 2-oxopimelate => 2-oxosuberate (module M00608, complete in this genome)
(1) 2-Oxoglutarate + Acetyl-CoA <=> (R)-2-Hydroxybutane-1,2,4-tricarboxylate. Acetyl-CoA + H2O + 2-Oxoglutarate <=> (R)-2-Hydroxybutane-1,2,4-tricarboxylate + CoA (R00271, EC 2.3.3.14). Catalysed by methanogen homocitrate synthase: aksA (MMP0153).
(2) (R)-2-Hydroxybutane-1,2,4-tricarboxylate <=> (Z)-But-1-ene-1,2,4-tricarboxylate. (R)-2-Hydroxybutane-1,2,4-tricarboxylate <=> (Z)-But-1-ene-1,2,4-tricarboxylate + H2O (R03444, EC 4.2.1.114). Catalysed by methanogen homoaconitase large subunit: MMP1480; methanogen homoaconitase small subunit: MMP0381.
(3) (Z)-But-1-ene-1,2,4-tricarboxylate <=> Homoisocitrate. Homoisocitrate <=> (Z)-But-1-ene-1,2,4-tricarboxylate + H2O (R04371, EC 4.2.1.114). Catalysed by methanogen homoaconitase large subunit: MMP1480; methanogen homoaconitase small subunit: MMP0381.
* Alternative to steps 2-3: (R)-2-Hydroxybutane-1,2,4-tricarboxylate <=> Homoisocitrate (R09720, EC 4.2.1.114). Catalysed by methanogen homoaconitase large subunit: MMP1480; methanogen homoaconitase small subunit: MMP0381.
(4) Homoisocitrate <=> 2-Oxoadipate. Homoisocitrate + NAD+ <=> 2-Oxoadipate + CO2 + NADH + H+ (R01934, EC 1.1.1.87). Catalysed by methanogen homoisocitrate dehydrogenase: aksF (MMP0880).
(5) 2-Oxoadipate + Acetyl-CoA <=> (R)-(Homo)2-citrate. 2-Oxoadipate + Acetyl-CoA + H2O <=> (R)-(Homo)2-citrate + CoA (R08331, EC 2.3.3.-). Catalysed by methanogen homocitrate synthase: aksA.
(6) (R)-(Homo)2-citrate <=> cis-(Homo)2-aconitate. (R)-(Homo)2-citrate <=> cis-(Homo)2-aconitate + H2O (R10392, EC 4.2.1.114). Catalysed by methanogen homoaconitase large subunit: MMP1480; methanogen homoaconitase small subunit: MMP0381.
(7) cis-(Homo)2-aconitate <=> (-)-threo-Iso(homo)2-citrate. cis-(Homo)2-aconitate + H2O <=> (-)-threo-Iso(homo)2-citrate (R10393, EC 4.2.1.114). Catalysed by methanogen homoaconitase large subunit: MMP1480; methanogen homoaconitase small subunit: MMP0381.
* Alternative to steps 6-7: (R)-(Homo)2-citrate <=> (-)-threo-Iso(homo)2-citrate (R10391, EC 4.2.1.114). Catalysed by methanogen homoaconitase large subunit: MMP1480; methanogen homoaconitase small subunit: MMP0381.
(8) (-)-threo-Iso(homo)2-citrate <=> 2-Oxopimelate. (-)-threo-Iso(homo)2-citrate + NAD+ <=> 2-Oxopimelate + CO2 + NADH + H+ (R08214, EC 1.1.1.-). Catalysed by methanogen homoisocitrate dehydrogenase: aksF.
(9) 2-Oxopimelate + Acetyl-CoA <=> (R)-(Homo)3-citrate. 2-Oxopimelate + Acetyl-CoA + H2O <=> (R)-(Homo)3-citrate + CoA (R08332, EC 2.3.3.-). Catalysed by methanogen homocitrate synthase: aksA.
(10) (R)-(Homo)3-citrate <=> cis-(Homo)3-aconitate. (R)-(Homo)3-citrate <=> cis-(Homo)3-aconitate + H2O (R10395, EC 4.2.1.114). Catalysed by methanogen homoaconitase large subunit: MMP1480; methanogen homoaconitase small subunit: MMP0381.
(11) cis-(Homo)3-aconitate <=> (-)-threo-Iso(homo)3-citrate. cis-(Homo)3-aconitate + H2O <=> (-)-threo-Iso(homo)3-citrate (R10396, EC 4.2.1.114). Catalysed by methanogen homoaconitase large subunit: MMP1480; methanogen homoaconitase small subunit: MMP0381.
* Alternative to steps 10-11: (R)-(Homo)3-citrate <=> (-)-threo-Iso(homo)3-citrate (R10394, EC 4.2.1.114). Catalysed by methanogen homoaconitase large subunit: MMP1480; methanogen homoaconitase small subunit: MMP0381.
(12) (-)-threo-Iso(homo)3-citrate <=> 2-Oxosuberate. (-)-threo-Iso(homo)3-citrate + NAD+ <=> 2-Oxosuberate + CO2 + NADH + H+ (R08215, EC 1.1.1.-). Catalysed by methanogen homoisocitrate dehydrogenase: aksF.

Cobalamin biosynthesis, anaerobic, uroporphyrinogen III => sirohydrochlorin => cobyrinate a,c-diamide (module M00924, complete in this genome)
(1) Uroporphyrinogen III <=> Precorrin 2. 2 S-Adenosyl-L-methionine + Uroporphyrinogen III <=> 2 S-Adenosyl-L-homocysteine + Precorrin 2 (R03194, EC 2.1.1.107). Catalysed by uroporphyrin-III C-methyltransferase: cobA (MMP0966).
(2) Precorrin 2 <=> Sirohydrochlorin. Precorrin 2 + NAD+ <=> Sirohydrochlorin + NADH + H+ (R03947, EC 1.3.1.76). Catalysed by precorrin-2 dehydrogenase: MMP0089.
(3) Sirohydrochlorin <=> Cobalt-sirohydrochlorin. Sirohydrochlorin + Cobalt ion <=> Cobalt-sirohydrochlorin + 2 H+ (R05807, EC 4.99.1.3). Catalysed by sirohydrochlorin cobalto/nickelchelatase: cbiX(s) (MMP0164).
(4) Cobalt-sirohydrochlorin <=> Cobalt-factor III. Cobalt-sirohydrochlorin + S-Adenosyl-L-methionine <=> Cobalt-factor III + S-Adenosyl-L-homocysteine (R05808, EC 2.1.1.151). Catalysed by precorrin-2/cobalt-factor-2 C20-methyltransferase: cbiL (MMP0319).
(5) Cobalt-factor III <=> Cobalt-precorrin 4. S-Adenosyl-L-methionine + Cobalt-factor III + Reduced acceptor <=> S-Adenosyl-L-homocysteine + Cobalt-precorrin 4 + Acceptor (R11580, EC 2.1.1.272). Catalysed by precorrin-3B C17-methyltransferase / cobalt-factor III methyltransferase: cbiH (MMP0953).
(6) Cobalt-precorrin 4 <=> Cobalt-precorrin 5A. Cobalt-precorrin 4 + S-Adenosyl-L-methionine <=> Cobalt-precorrin 5A + S-Adenosyl-L-homocysteine (R05810, EC 2.1.1.271). Catalysed by precorrin-4/cobalt-precorrin-4 C11-methyltransferase: cbiF (MMP1662).
(7) Cobalt-precorrin 5A <=> Cobalt-precorrin 5B. Cobalt-precorrin 5A + H2O <=> Cobalt-precorrin 5B + Acetaldehyde (R07772, EC 3.7.1.12). Catalysed by cobalt-precorrin 5A hydrolase: cbiG (MMP1591).
(8) Cobalt-precorrin 5B <=> Cobalt-precorrin 6. Cobalt-precorrin 5B + S-Adenosyl-L-methionine <=> Cobalt-precorrin 6 + S-Adenosyl-L-homocysteine (R07773, EC 2.1.1.195). Catalysed by cobalt-precorrin-5B (C1)-methyltransferase: MMP1203.
(9) Cobalt-precorrin 6 <=> Cobalt-dihydro-precorrin 6. Cobalt-precorrin 6 + NADH + H+ <=> Cobalt-dihydro-precorrin 6 + NAD+ (R05812, EC 1.3.1.106). Catalysed by precorrin-6A/cobalt-precorrin-6A reductase: cbiJ (MMP0599).
(10) Cobalt-dihydro-precorrin 6 <=> Cobalt-precorrin 7. Cobalt-dihydro-precorrin 6 + S-Adenosyl-L-methionine <=> Cobalt-precorrin 7 + S-Adenosyl-L-homocysteine + CO2 (R07774, EC 2.1.1.196). Catalysed by cobalt-precorrin-6B (C15)-methyltransferase: MMP1221.
(11) Cobalt-precorrin 7 <=> Cobalt-precorrin 8. Cobalt-precorrin 7 + S-Adenosyl-L-methionine <=> Cobalt-precorrin 8 + S-Adenosyl-L-homocysteine (R07775, EC 2.1.1.289). Catalysed by cobalt-precorrin-7 (C5)-methyltransferase: cbiE (MMP1227).
(12) Cobalt-precorrin 8 <=> Cobyrinate (R05814, EC 5.4.99.60). Catalysed by precorrin-8X/cobalt-precorrin-8 methylmutase: cbiC (MMP0330).
(13) Cobyrinate <=> Cob(II)yrinate a,c diamide. Cobyrinate + 2 L-Glutamine + 2 ATP + 2 H2O <=> Cob(II)yrinate a,c diamide + 2 L-Glutamate + 2 ADP + 2 Orthophosphate (R05815, EC 6.3.5.11). Catalysed by cobyrinic acid a,c-diamide synthase: cbiA (MMP1477), cbiA (MMP1478).

Glycolysis (Embden-Meyerhof pathway), glucose => pyruvate (module M00001, complete in this genome)
(1) alpha-D-Glucose <=> alpha-D-Glucose 6-phosphate. alpha-D-Glucose + ADP <=> alpha-D-Glucose 6-phosphate + AMP (R09085, EC 2.7.1.147). Catalysed by ADP-dependent phosphofructokinase/glucokinase: pfkC (MMP1296).
(2) alpha-D-Glucose 6-phosphate <=> D-Fructose 6-phosphate (R13199, EC 5.3.1.9). Catalysed by glucose-6-phosphate isomerase: MMP1295.
(3) D-Fructose 6-phosphate <=> D-Fructose 1,6-bisphosphate. ADP + D-Fructose 6-phosphate <=> AMP + D-Fructose 1,6-bisphosphate (R05805, EC 2.7.1.146). Catalysed by ADP-dependent phosphofructokinase/glucokinase: pfkC.
(4) D-Fructose 1,6-bisphosphate <=> Glycerone phosphate + D-Glyceraldehyde 3-phosphate (R01068, EC 4.1.2.13). Catalysed by fructose 1,6-bisphosphate aldolase/phosphatase: MMP0317; fructose-bisphosphate aldolase / 6-deoxy-5-ketofructose 1-phosphate synthase: MMP0293; fructose-bisphosphate aldolase / 2-amino-3,7-dideoxy-D-threo-hept-6-ulosonate synthase: MMP0686.
(5) Glycerone phosphate <=> D-Glyceraldehyde 3-phosphate. D-Glyceraldehyde 3-phosphate <=> Glycerone phosphate (R01015, EC 5.3.1.1). Catalysed by triosephosphate isomerase (TIM): tpiA (MMP0687).
(6) D-Glyceraldehyde 3-phosphate <=> 3-Phospho-D-glyceroyl phosphate. D-Glyceraldehyde 3-phosphate + Orthophosphate + NAD+ <=> 3-Phospho-D-glyceroyl phosphate + NADH + H+ (R01061, EC 1.2.1.59). Catalysed by glyceraldehyde-3-phosphate dehydrogenase (NAD(P)+) (phosphorylating): MMP0325. Alternatively: D-Glyceraldehyde 3-phosphate + Orthophosphate + NADP+ <=> 3-Phospho-D-glyceroyl phosphate + NADPH + H+ (R01063, EC 1.2.1.59). Catalysed by glyceraldehyde-3-phosphate dehydrogenase (NAD(P)+) (phosphorylating): MMP0325.
(7) 3-Phospho-D-glyceroyl phosphate <=> 3-Phospho-D-glycerate. ATP + 3-Phospho-D-glycerate <=> ADP + 3-Phospho-D-glyceroyl phosphate (R01512, EC 2.7.2.3). Catalysed by phosphoglycerate kinase: pgk (MMP1532).
* Alternative to steps 6-7: D-Glyceraldehyde 3-phosphate <=> 3-Phospho-D-glycerate. D-Glyceraldehyde 3-phosphate + H2O + 2 Oxidized ferredoxin <=> 3-Phospho-D-glycerate + 2 H+ + 2 Reduced ferredoxin (R07159, EC 1.2.7.6). Catalysed by glyceraldehyde-3-phosphate dehydrogenase (ferredoxin): MMP0945.
(8) 3-Phospho-D-glycerate <=> 2-Phospho-D-glycerate. 2-Phospho-D-glycerate <=> 3-Phospho-D-glycerate (R01518, EC 5.4.2.12). Catalysed by 2,3-bisphosphoglycerate-independent phosphoglycerate mutase: MMP0112, MMP0598, MMP1439.
(9) 2-Phospho-D-glycerate <=> Phosphoenolpyruvate. 2-Phospho-D-glycerate <=> Phosphoenolpyruvate + H2O (R00658, EC 4.2.1.11). Catalysed by enolase 1/2/3: eno (MMP0396).
(10) Phosphoenolpyruvate <=> Pyruvate. ATP + Pyruvate <=> ADP + Phosphoenolpyruvate (R00200, EC 2.7.1.40). Catalysed by pyruvate kinase: MMP1605.

Methanogenesis, CO2 => methane (module M00567, complete in this genome)
(1) CO2 <=> Formylmethanofuran. Formylmethanofuran + 2 Oxidized ferredoxin + H2O <=> Methanofuran + 2 Reduced ferredoxin + CO2 + 2 H+ (R03015, EC 1.2.7.12). Catalysed by formylmethanofuran dehydrogenase subunit A: fmdA (MMP0509), fwdA (MMP1248); formylmethanofuran dehydrogenase subunit B: fmdB (MMP0511), fmdB (MMP0512), fwdB (MMP1691); formylmethanofuran dehydrogenase subunit C: fmdC (MMP0510), fwdC (MMP1249); formylmethanofuran dehydrogenase subunit D: fwdD (MMP1247); 4Fe-4S ferredoxin: fwdH (MMP1244); 4Fe-4S ferredoxin: fwdF (MMP1245); 4Fe-4S ferredoxin: fwdG (MMP1246); formylmethanofuran dehydrogenase subunit E: fmdE (MMP0200), fmdE (MMP0508), MMP0965.
(2) Formylmethanofuran <=> 5-Formyl-5,6,7,8-tetrahydromethanopterin. Formylmethanofuran + 5,6,7,8-Tetrahydromethanopterin <=> Methanofuran + 5-Formyl-5,6,7,8-tetrahydromethanopterin (R03390, EC 2.3.1.101). Catalysed by formylmethanofuran--tetrahydromethanopterin N-formyltransferase: ftr (MMP1609).
(3) 5-Formyl-5,6,7,8-tetrahydromethanopterin <=> 5,10-Methenyltetrahydromethanopterin. 5,10-Methenyltetrahydromethanopterin + H2O <=> 5-Formyl-5,6,7,8-tetrahydromethanopterin + H+ (R03464, EC 3.5.4.27). Catalysed by methenyltetrahydromethanopterin cyclohydrolase: mch (MMP1191).
(4) 5,10-Methenyltetrahydromethanopterin <=> 5,10-Methylenetetrahydromethanopterin. 5,10-Methylenetetrahydromethanopterin + Coenzyme F420 + H+ <=> 5,10-Methenyltetrahydromethanopterin + Reduced coenzyme F420 (R04456, EC 1.5.98.1). Catalysed by methylenetetrahydromethanopterin dehydrogenase: mtd (MMP0372). Alternatively: 5,10-Methenyltetrahydromethanopterin + Hydrogen <=> 5,10-Methylenetetrahydromethanopterin + H+ (R04455, EC 1.12.98.2). Catalysed by 5,10-methenyltetrahydromethanopterin hydrogenase: hmd (MMP0127).
(5) 5,10-Methylenetetrahydromethanopterin <=> 5-Methyl-5,6,7,8-tetrahydromethanopterin. 5,10-Methylenetetrahydromethanopterin + Reduced coenzyme F420 <=> 5-Methyl-5,6,7,8-tetrahydromethanopterin + Coenzyme F420 (R04464, EC 1.5.98.2). Catalysed by 5,10-methylenetetrahydromethanopterin reductase: mer (MMP0058).
(6) 5-Methyl-5,6,7,8-tetrahydromethanopterin + Coenzyme M => 2-(Methylthio)ethanesulfonate. 5-Methyl-5,6,7,8-tetrahydromethanopterin + Coenzyme M + 2 Sodium cation(side 1) <=> 5,6,7,8-Tetrahydromethanopterin + 2-(Methylthio)ethanesulfonate + 2 Sodium cation(side 2) (R04347, EC 7.2.1.4). Catalysed by tetrahydromethanopterin S-methyltransferase subunit A: mtrA (MMP1564), or900 (MMP1565); tetrahydromethanopterin S-methyltransferase subunit B: mtrB (MMP1563); tetrahydromethanopterin S-methyltransferase subunit C: mtrC (MMP1562); tetrahydromethanopterin S-methyltransferase subunit D: mtrD (MMP1561); tetrahydromethanopterin S-methyltransferase subunit E: mtrE (MMP1560); tetrahydromethanopterin S-methyltransferase subunit G: mtrG (MMP1566); tetrahydromethanopterin S-methyltransferase subunit H: mtrH (MMP1567).
(7) 2-(Methylthio)ethanesulfonate + Coenzyme B <=> Methane + Coenzyme M 7-mercaptoheptanoylthreonine-phosphate heterodisulfide. Coenzyme B + 2-(Methylthio)ethanesulfonate <=> Coenzyme M 7-mercaptoheptanoylthreonine-phosphate heterodisulfide + Methane (R04541, EC 2.8.4.1). Catalysed by methyl-coenzyme M reductase alpha subunit: mcrA (MMP1559); methyl-coenzyme M reductase beta subunit: mcrB (MMP1555); methyl-coenzyme M reductase gamma subunit: mcrG (MMP1558).
(8) Coenzyme M 7-mercaptoheptanoylthreonine-phosphate heterodisulfide <=> Coenzyme B + Coenzyme M. Coenzyme B + Coenzyme M + 2 Oxidized ferredoxin <=> Coenzyme M 7-mercaptoheptanoylthreonine-phosphate heterodisulfide + 2 Reduced ferredoxin + 2 H+ (R11931, EC 1.8.7.3). Catalysed by heterodisulfide reductase subunit A2: hdrA (MMP0825), hdrA (MMP1697); heterodisulfide reductase subunit B2: hdrB2 (MMP1053), hdrB1 (MMP1155); heterodisulfide reductase subunit C2: hdrC2 (MMP1054), hdrC1 (MMP1154). Alternatively: Coenzyme B + Coenzyme M + 2 Coenzyme F420 + 2 Reduced ferredoxin + 2 H+ <=> Coenzyme M 7-mercaptoheptanoylthreonine-phosphate heterodisulfide + 2 Reduced coenzyme F420 + 2 Oxidized ferredoxin (R11928, EC 1.8.98.4). Catalysed by heterodisulfide reductase subunit A2: hdrA; heterodisulfide reductase subunit B2: hdrB2, hdrB1; heterodisulfide reductase subunit C2: hdrC2, hdrC1. Alternatively: Coenzyme B + Coenzyme M + 2 Reduced ferredoxin + 2 H+ <=> Coenzyme M 7-mercaptoheptanoylthreonine-phosphate heterodisulfide + 2 Oxidized ferredoxin + 2 Hydrogen (R11943, EC 1.8.98.5). Catalysed by heterodisulfide reductase subunit A2: hdrA; heterodisulfide reductase subunit B2: hdrB2, hdrB1; heterodisulfide reductase subunit C2: hdrC2, hdrC1; F420-non-reducing hydrogenase large subunit: vhcA (MMP0823), vhuA (MMP1694); F420-non-reducing hydrogenase iron-sulfur subunit: vhcD (MMP0821), vhuD (MMP1696); F420-non-reducing hydrogenase small subunit: vhcG (MMP0822), vhuG (MMP1695). Alternatively: Coenzyme B + Coenzyme M + 2 Reduced ferredoxin + 2 CO2 + 2 H+ <=> Coenzyme M 7-mercaptoheptanoylthreonine-phosphate heterodisulfide + 2 Oxidized ferredoxin + 2 Formate (R11944, EC 1.8.98.6). Catalysed by formate dehydrogenase (coenzyme F420) beta subunit: fdhB (MMP0139), fdhB (MMP1297); heterodisulfide reductase subunit A2: hdrA; heterodisulfide reductase subunit B2: hdrB2, hdrB1; heterodisulfide reductase subunit C2: hdrC2, hdrC1; F420-non-reducing hydrogenase iron-sulfur subunit: vhcD, vhuD; formate dehydrogenase (coenzyme F420) alpha subunit: fdhA (MMP0138), fdhA (MMP1298).

Valine/isoleucine biosynthesis, pyruvate => valine / 2-oxobutanoate => isoleucine (module M00019, complete in this genome)
(1) Pyruvate <=> (S)-2-Acetolactate. (S)-2-Acetolactate + CO2 <=> 2 Pyruvate (R00226, EC 2.2.1.6). Catalysed by acetolactate synthase I/II/III large subunit: MMP0142, ilvB (MMP0650); acetolactate synthase I/III small subunit: ilvN (MMP0651).
(2) (S)-2-Acetolactate <=> 3-Hydroxy-3-methyl-2-oxobutanoic acid (R05071, EC 1.1.1.86). Catalysed by ketol-acid reductoisomerase: ilvC (MMP0654).
(3) 3-Hydroxy-3-methyl-2-oxobutanoic acid => (R)-2,3-Dihydroxy-3-methylbutanoate. (R)-2,3-Dihydroxy-3-methylbutanoate + NADP+ <=> 3-Hydroxy-3-methyl-2-oxobutanoic acid + NADPH + H+ (R04440, EC 1.1.1.86). Catalysed by ketol-acid reductoisomerase: ilvC.
* Alternative to steps 2-3: (S)-2-Acetolactate => (R)-2,3-Dihydroxy-3-methylbutanoate. (R)-2,3-Dihydroxy-3-methylbutanoate + NADP+ <=> (S)-2-Acetolactate + NADPH + H+ (R04439, EC 1.1.1.86). Catalysed by ketol-acid reductoisomerase: ilvC.
(4) (R)-2,3-Dihydroxy-3-methylbutanoate <=> 3-Methyl-2-oxobutanoic acid. (R)-2,3-Dihydroxy-3-methylbutanoate <=> 3-Methyl-2-oxobutanoic acid + H2O (R04441, EC 4.2.1.9). Catalysed by dihydroxy-acid dehydratase: ilvD (MMP0318).
(5) 3-Methyl-2-oxobutanoic acid <=> L-Valine. L-Valine + 2-Oxoglutarate <=> 3-Methyl-2-oxobutanoic acid + L-Glutamate (R01214, EC 2.6.1.42). Catalysed by branched-chain amino acid aminotransferase: MMP0132.
(6) New starting compound: 2-Oxobutanoate <=> (S)-2-Aceto-2-hydroxybutanoate. Pyruvate + 2-Oxobutanoate <=> (S)-2-Aceto-2-hydroxybutanoate + CO2 (R08648, EC 2.2.1.6). Catalysed by acetolactate synthase I/II/III large subunit: MMP0142, ilvB; acetolactate synthase I/III small subunit: ilvN.
(7) (S)-2-Aceto-2-hydroxybutanoate <=> (R)-3-Hydroxy-3-methyl-2-oxopentanoate (R05069, EC 1.1.1.86). Catalysed by ketol-acid reductoisomerase: ilvC.
(8) (R)-3-Hydroxy-3-methyl-2-oxopentanoate => (R)-2,3-Dihydroxy-3-methylpentanoate. (R)-2,3-Dihydroxy-3-methylpentanoate + NADP+ <=> (R)-3-Hydroxy-3-methyl-2-oxopentanoate + NADPH + H+ (R05068, EC 1.1.1.86). Catalysed by ketol-acid reductoisomerase: ilvC.
(9) (R)-2,3-Dihydroxy-3-methylpentanoate <=> (S)-3-Methyl-2-oxopentanoic acid. (R)-2,3-Dihydroxy-3-methylpentanoate <=> (S)-3-Methyl-2-oxopentanoic acid + H2O (R05070, EC 4.2.1.9). Catalysed by dihydroxy-acid dehydratase: ilvD.
(10) (S)-3-Methyl-2-oxopentanoic acid <=> L-Isoleucine. L-Isoleucine + 2-Oxoglutarate <=> (S)-3-Methyl-2-oxopentanoic acid + L-Glutamate (R02199, EC 2.6.1.42). Catalysed by branched-chain amino acid aminotransferase: MMP0132.

Lysine biosynthesis, DAP aminotransferase pathway, aspartate => lysine (module M00527, complete in this genome)
(1) L-Aspartate <=> 4-Phospho-L-aspartate. ATP + L-Aspartate <=> ADP + 4-Phospho-L-aspartate (R00480, EC 2.7.2.4). Catalysed by aspartate kinase: lysC (MMP1017).
(2) 4-Phospho-L-aspartate <=> L-Aspartate 4-semialdehyde. L-Aspartate 4-semialdehyde + Orthophosphate + NADP+ <=> 4-Phospho-L-aspartate + NADPH + H+ (R02291, EC 1.2.1.11). Catalysed by aspartate-semialdehyde dehydrogenase: asd (MMP1391).
(3) L-Aspartate 4-semialdehyde <=> (2S,4S)-4-Hydroxy-2,3,4,5-tetrahydrodipicolinate. L-Aspartate 4-semialdehyde + Pyruvate <=> (2S,4S)-4-Hydroxy-2,3,4,5-tetrahydrodipicolinate + H2O (R10147, EC 4.3.3.7). Catalysed by 4-hydroxy-tetrahydrodipicolinate synthase: dapA (MMP0576).
(4) (2S,4S)-4-Hydroxy-2,3,4,5-tetrahydrodipicolinate <=> 2,3,4,5-Tetrahydrodipicolinate. 2,3,4,5-Tetrahydrodipicolinate + NAD+ + H2O <=> (2S,4S)-4-Hydroxy-2,3,4,5-tetrahydrodipicolinate + NADH + H+ (R04198, EC 1.17.1.8). Catalysed by 4-hydroxy-tetrahydrodipicolinate reductase: dapB (MMP0923). Alternatively: 2,3,4,5-Tetrahydrodipicolinate + NADP+ + H2O <=> (2S,4S)-4-Hydroxy-2,3,4,5-tetrahydrodipicolinate + NADPH + H+ (R04199, EC 1.17.1.8). Catalysed by 4-hydroxy-tetrahydrodipicolinate reductase: dapB.
(5) 2,3,4,5-Tetrahydrodipicolinate <=> LL-2,6-Diaminoheptanedioate. LL-2,6-Diaminoheptanedioate + 2-Oxoglutarate <=> 2,3,4,5-Tetrahydrodipicolinate + L-Glutamate + H2O (R07613, EC 2.6.1.83). Catalysed by LL-diaminopimelate aminotransferase: MMP1527.
(6) LL-2,6-Diaminoheptanedioate <=> meso-2,6-Diaminoheptanedioate (R02735, EC 5.1.1.7). Catalysed by diaminopimelate epimerase: dapF (MMP0917).
(7) meso-2,6-Diaminoheptanedioate <=> L-Lysine. meso-2,6-Diaminoheptanedioate <=> L-Lysine + CO2 (R00451, EC 4.1.1.20). Catalysed by diaminopimelate decarboxylase: lysA (MMP1200).

Methanogenesis, acetate => methane (module M00357, complete in this genome)
(1) Acetate <=> Acetyl phosphate. Reaction R00315. No gene is listed for this step.
(2) Acetyl phosphate <=> Acetyl-CoA. Reaction R00230. No gene is listed for this step.
* Alternative to steps 1-2: Acetate <=> Acetyl-CoA. ATP + Acetate + CoA <=> AMP + Diphosphate + Acetyl-CoA (R00235, EC 6.2.1.1). Catalysed by acetyl-CoA synthetase: acsA (MMP0148), MMP1274.
(3) Acetyl-CoA <=> 5-Methyl-5,6,7,8-tetrahydromethanopterin. Acetyl-CoA + 5,6,7,8-Tetrahydromethanopterin <=> CoA + 5-Methyl-5,6,7,8-tetrahydromethanopterin + CO (R09096). Catalysed by acetyl-CoA decarbonylase/synthase, CODH/ACS complex subunit beta: cdhB (MMP0983); acetyl-CoA decarbonylase/synthase, CODH/ACS complex subunit delta: cdhD (MMP0981); acetyl-CoA decarbonylase/synthase, CODH/ACS complex subunit gamma: cdh (MMP0980).
(4) 5-Methyl-5,6,7,8-tetrahydromethanopterin + Coenzyme M => 2-(Methylthio)ethanesulfonate. Reaction R04347 (mtrA, or900, mtrB, mtrC, mtrD, mtrE, mtrG, mtrH), as in step 6 of module M00567.
(5) 2-(Methylthio)ethanesulfonate + Coenzyme B <=> Methane + Coenzyme M 7-mercaptoheptanoylthreonine-phosphate heterodisulfide. Reaction R04541 (mcrA, mcrB, mcrG), as in step 7 of module M00567.
(6) Coenzyme M 7-mercaptoheptanoylthreonine-phosphate heterodisulfide <=> Coenzyme B + Coenzyme M. Reaction R11931 (hdrA, hdrB2, hdrB1, hdrC2, hdrC1), as in step 8 of module M00567. Alternatively: Reaction R11928 (hdrA, hdrB2, hdrB1, hdrC2, hdrC1), as in step 8 of module M00567. Alternatively: Reaction R11943 (hdrA, hdrB2, hdrB1, hdrC2, hdrC1, vhcA, vhuA, vhcD, vhuD, vhcG, vhuG), as in step 8 of module M00567. Alternatively: Reaction R11944 (fdhB, hdrA, hdrB2, hdrB1, hdrC2, hdrC1, vhcD, vhuD, fdhA), as in step 8 of module M00567.

C5 isoprenoid biosynthesis, mevalonate pathway, archaea (module M00849, complete in this genome)
(1) Acetyl-CoA <=> Acetoacetyl-CoA. 2 Acetyl-CoA <=> CoA + Acetoacetyl-CoA (R00238, EC 2.3.1.9). Catalysed by acetyl-CoA C-acetyltransferase: MMP1212.
(2) Acetoacetyl-CoA + Acetyl-CoA <=> (S)-3-Hydroxy-3-methylglutaryl-CoA. (S)-3-Hydroxy-3-methylglutaryl-CoA + CoA <=> Acetyl-CoA + H2O + Acetoacetyl-CoA (R01978, EC 2.3.3.10). Catalysed by hydroxymethylglutaryl-CoA synthase: unnamed protein product (MMP1211).
(3) (S)-3-Hydroxy-3-methylglutaryl-CoA <=> (R)-Mevalonate. (R)-Mevalonate + CoA + 2 NADP+ <=> (S)-3-Hydroxy-3-methylglutaryl-CoA + 2 NADPH + 2 H+ (R02082, EC 1.1.1.34). Catalysed by hydroxymethylglutaryl-CoA reductase (NADPH): hmgA (MMP0087).
(4) (R)-Mevalonate <=> (R)-5-Phosphomevalonate. ATP + (R)-Mevalonate <=> ADP + (R)-5-Phosphomevalonate (R02245, EC 2.7.1.36). Catalysed by mevalonate kinase: MMP1335.
(5) (R)-5-Phosphomevalonate <=> trans-Anhydromevalonate 5-phosphate. (R)-5-Phosphomevalonate <=> trans-Anhydromevalonate 5-phosphate + H2O (R12894, EC 4.2.1.182). Catalysed by phosphomecalonate degydratase small subunit: MMP0902; phosphomecalonate degydratase large subunit: MMP1663.
(6) trans-Anhydromevalonate 5-phosphate <=> Isopentenyl phosphate. trans-Anhydromevalonate 5-phosphate <=> Isopentenyl phosphate + CO2 (R12895, EC 4.1.1.126). Catalysed by flavin prenyltransferase: MMP1552; anhydromevalonate phosphate decarboxylase: MMP1288.
(7) From the product of step 3: (R)-Mevalonate <=> (R)-Mevalonate 3-phosphate. Reaction R10779. No gene is listed for this step.
(8) (R)-Mevalonate 3-phosphate <=> (R)-Mevalonate 3,5-bisphosphate. Reaction R10780. No gene is listed for this step.
(9) (R)-Mevalonate 3,5-bisphosphate <=> Isopentenyl phosphate. Reaction R10781. No gene is listed for this step.
(10) Isopentenyl phosphate <=> Isopentenyl diphosphate. ATP + Isopentenyl phosphate <=> ADP + Isopentenyl diphosphate (R10093, EC 2.7.4.26). Catalysed by isopentenyl phosphate kinase: MMP1645.
(11) Isopentenyl diphosphate <=> Dimethylallyl diphosphate (R01123, EC 5.3.3.2). Catalysed by isopentenyl-diphosphate Delta-isomerase: MMP0043.

Incomplete reductive citrate cycle, acetyl-CoA => oxoglutarate (module M00620, complete in this genome)
(1) Acetyl-CoA <=> Pyruvate. 2 Reduced ferredoxin + Acetyl-CoA + CO2 + 2 H+ <=> 2 Oxidized ferredoxin + Pyruvate + CoA (R01196, EC 1.2.7.1, 1.2.7.11). Catalysed by pyruvate ferredoxin oxidoreductase alpha subunit: porA (MMP1505); pyruvate ferredoxin oxidoreductase beta subunit: porB (MMP1504); pyruvate ferredoxin oxidoreductase delta subunit: porD (MMP1506); pyruvate ferredoxin oxidoreductase gamma subunit: porC (MMP1507); 2-oxoglutarate/2-oxoacid ferredoxin oxidoreductase subunit alpha: korA (MMP0003), MMP0306; 2-oxoglutarate/2-oxoacid ferredoxin oxidoreductase subunit beta: MMP0305, korB (MMP1316).
(2) Pyruvate <=> Oxaloacetate. ATP + Pyruvate + HCO3- <=> ADP + Orthophosphate + Oxaloacetate (R00344, EC 6.4.1.1). Catalysed by pyruvate carboxylase subunit A: pycA (MMP0341); pyruvate carboxylase subunit B: pycB (MMP0340).
(3) Oxaloacetate <=> (S)-Malate. (S)-Malate + NAD+ <=> Oxaloacetate + NADH + H+ (R00342, EC 1.1.1.37). Catalysed by malate dehydrogenase: mdh (MMP0645).
(4) (S)-Malate <=> Fumarate. (S)-Malate <=> Fumarate + H2O (R01082, EC 4.2.1.2). Catalysed by fumarate hydratase subunit alpha: fumA (MMP0130); fumarate hydratase subunit beta: MMP1548.
(5) Fumarate <=> Succinate. Fumarate + Coenzyme M + Coenzyme B <=> Succinate + Coenzyme M 7-mercaptoheptanoylthreonine-phosphate heterodisulfide (R10660, EC 1.3.4.1). Catalysed by fumarate reductase (CoM/CoB) subunit A: frdA (MMP1277); fumarate reductase (CoM/CoB) subunit B: MMP1067.
(6) Succinate <=> Succinyl-CoA. ATP + Succinate + CoA <=> ADP + Orthophosphate + Succinyl-CoA (R00405, EC 6.2.1.5). Catalysed by succinyl-CoA synthetase alpha subunit: sucD (MMP0955); succinyl-CoA synthetase beta subunit: sucC (MMP1105).
(7) Succinyl-CoA <=> 2-Oxoglutarate. 2 Reduced ferredoxin + Succinyl-CoA + CO2 + 2 H+ <=> 2 Oxidized ferredoxin + 2-Oxoglutarate + CoA (R01197, EC 1.2.7.11, 1.2.7.3). Catalysed by 2-oxoglutarate/2-oxoacid ferredoxin oxidoreductase subunit alpha: korA, MMP0306; 2-oxoglutarate/2-oxoacid ferredoxin oxidoreductase subunit beta: MMP0305, korB; 2-oxoglutarate ferredoxin oxidoreductase subunit delta: korD (MMP1687); 2-oxoglutarate ferredoxin oxidoreductase subunit gamma: korG (MMP1315).

Tryptophan biosynthesis, chorismate => tryptophan (module M00023, complete in this genome)
(1) Chorismate <=> Anthranilate. Chorismate + Ammonia <=> Anthranilate + Pyruvate + H2O (R00985, EC 4.1.3.27). Catalysed by anthranilate synthase component I: trpE (MMP1006); anthranilate synthase component II: trpG (MMP1005). Alternatively: Chorismate + L-Glutamine <=> Anthranilate + Pyruvate + L-Glutamate (R00986, EC 4.1.3.27). Catalysed by anthranilate synthase component I: trpE; anthranilate synthase component II: trpG.
(2) Anthranilate <=> N-(5-Phospho-D-ribosyl)anthranilate. N-(5-Phospho-D-ribosyl)anthranilate + Diphosphate <=> Anthranilate + 5-Phospho-alpha-D-ribose 1-diphosphate (R01073, EC 2.4.2.18). Catalysed by anthranilate phosphoribosyltransferase: trpD (MMP1007).
(3) N-(5-Phospho-D-ribosyl)anthranilate <=> 1-(2-Carboxyphenylamino)-1-deoxy-D-ribulose 5-phosphate (R03509, EC 5.3.1.24). Catalysed by phosphoribosylanthranilate isomerase: trpF (MMP1004).
(4) 1-(2-Carboxyphenylamino)-1-deoxy-D-ribulose 5-phosphate <=> Indoleglycerol phosphate. 1-(2-Carboxyphenylamino)-1-deoxy-D-ribulose 5-phosphate <=> Indoleglycerol phosphate + CO2 + H2O (R03508, EC 4.1.1.48). Catalysed by indole-3-glycerol phosphate synthase: trpC (MMP1008).
(5) Indoleglycerol phosphate <=> L-Tryptophan. L-Serine + Indoleglycerol phosphate <=> L-Tryptophan + D-Glyceraldehyde 3-phosphate + H2O (R02722, EC 4.2.1.20). Catalysed by tryptophan synthase alpha chain: trpA (MMP1002); tryptophan synthase beta chain: trpB (MMP1003).

De novo pyrimidine biosynthesis, glutamine (+ PRPP) => UMP (module M00051, complete in this genome)
(1) L-Glutamine <=> Carbamoyl phosphate. 2 ATP + L-Glutamine + HCO3- + H2O <=> 2 ADP + Orthophosphate + L-Glutamate + Carbamoyl phosphate (R00575, EC 6.3.5.5). Catalysed by carbamoyl-phosphate synthase large subunit: carB (MMP1013); carbamoyl-phosphate synthase small subunit: carA (MMP1589).
(2) Carbamoyl phosphate <=> N-Carbamoyl-L-aspartate. Carbamoyl phosphate + L-Aspartate <=> Orthophosphate + N-Carbamoyl-L-aspartate (R01397, EC 2.1.3.2). Catalysed by aspartate carbamoyltransferase catalytic subunit: pyrB (MMP1659); aspartate carbamoyltransferase regulatory subunit: pyrI (MMP1104).
(3) N-Carbamoyl-L-aspartate <=> (S)-Dihydroorotate. (S)-Dihydroorotate + H2O <=> N-Carbamoyl-L-aspartate (R01993, EC 3.5.2.3). Catalysed by dihydroorotase: pyrC (MMP1009).
(4) (S)-Dihydroorotate <=> Orotate. (S)-Dihydroorotate + NAD+ <=> Orotate + H+ + NADH (R01869, EC 1.3.1.14). Catalysed by dihydroorotate dehydrogenase electron transfer subunit: MMP0919; dihydroorotate dehydrogenase (NAD+) catalytic subunit: pyrD (MMP0439).
(5) Orotate + 5-Phospho-alpha-D-ribose 1-diphosphate <=> Orotidine 5'-phosphate. Orotidine 5'-phosphate + Diphosphate <=> Orotate + 5-Phospho-alpha-D-ribose 1-diphosphate (R01870, EC 2.4.2.10). Catalysed by orotate phosphoribosyltransferase: pyrE (MMP1492).
(6) Orotidine 5'-phosphate <=> UMP. Orotidine 5'-phosphate <=> UMP + CO2 (R00965, EC 4.1.1.23). Catalysed by orotidine-5'-phosphate decarboxylase: pyrF (MMP0602).

Threonine biosynthesis, aspartate => homoserine => threonine (module M00018, complete in this genome)
(1) L-Aspartate <=> 4-Phospho-L-aspartate. Reaction R00480 (lysC), as in step 1 of module M00527.
(2) 4-Phospho-L-aspartate <=> L-Aspartate 4-semialdehyde. Reaction R02291 (asd), as in step 2 of module M00527.
(3) L-Aspartate 4-semialdehyde <=> L-Homoserine. L-Homoserine + NAD+ <=> L-Aspartate 4-semialdehyde + NADH + H+ (R01773, EC 1.1.1.3). Catalysed by homoserine dehydrogenase: hom (MMP1702). Alternatively: L-Homoserine + NADP+ <=> L-Aspartate 4-semialdehyde + NADPH + H+ (R01775, EC 1.1.1.3). Catalysed by homoserine dehydrogenase: hom.
(4) L-Homoserine <=> O-Phospho-L-homoserine. ATP + L-Homoserine <=> ADP + O-Phospho-L-homoserine (R01771, EC 2.7.1.39). Catalysed by homoserine kinase: thrB (MMP0295).
(5) O-Phospho-L-homoserine <=> L-Threonine. O-Phospho-L-homoserine + H2O <=> L-Threonine + Orthophosphate (R01466, EC 4.2.3.1). Catalysed by threonine synthase: thrC (MMP0135).
